EMBL GEMs Christensenella massiliensis Marseille P2438: Pentose phosphate pathway
Organism: Christensenella massiliensis Marseille P2438
9 reactions and 10 genes.
The model file names no subsystems; reactions are grouped by the subsystem or pathway that their identifiers have in BiGG, VMH, KEGG or MetaCyc, so a group may be only a fragment of its pathway.

1. 6-phosphogluconate dehydratase (EDD), EC 4.2.1.12
   6-Phospho-D-gluconate → 2-Dehydro-3-deoxy-D-gluconate 6-phosphate + H2O  (cytosol)
   Genes: WP_079547654.1

2. 2-dehydro-3-deoxy-phosphogluconate aldolase (EDA), EC 4.1.2.55
   2-Dehydro-3-deoxy-D-gluconate 6-phosphate → Glyceraldehyde 3-phosphate + Pyruvate  (cytosol)
   Genes: WP_079547644.1

3. Transaldolase (TALA), EC 2.2.1.2
   Glyceraldehyde 3-phosphate + Sedoheptulose 7-phosphate ⇌ D-Erythrose 4-phosphate + D-Fructose 6-phosphate  (cytosol)
   Genes: WP_079546239.1

4. Sedoheptulose 1,7-bisphosphate D-glyceraldehyde-3-phosphate-lyase (FBA3), EC 4.1.2.13
   Sedoheptulose 1,7-bisphosphate ⇌ Dihydroxyacetone phosphate + D-Erythrose 4-phosphate  (cytosol)
   Genes: WP_079546427.1 or WP_079547013.1

5. Transketolase (TKT2), EC 2.2.1.1
   D-Erythrose 4-phosphate + D-Xylulose 5-phosphate ⇌ D-Fructose 6-phosphate + Glyceraldehyde 3-phosphate  (cytosol)
   Genes: WP_079546473.1

6. Transketolase (TKT1), EC 2.2.1.1
   Alpha-D-Ribose 5-phosphate + D-Xylulose 5-phosphate ⇌ Glyceraldehyde 3-phosphate + Sedoheptulose 7-phosphate  (cytosol)
   Genes: WP_079546473.1

7. Phosphofructokinase (s7p) (PFK_3), EC 2.7.1.11
   ATP + Sedoheptulose 7-phosphate → ADP + H+ + Sedoheptulose 1,7-bisphosphate  (cytosol)
   Genes: WP_079545896.1 or WP_079547714.1

8. Ribose-5-phosphate isomerase (RPI), EC 5.3.1.6
   Alpha-D-Ribose 5-phosphate ⇌ D-Ribulose 5-phosphate  (cytosol)
   Genes: WP_079547778.1

9. Ribulose 5-phosphate 3-epimerase (RPE), EC 5.1.3.1
   D-Ribulose 5-phosphate ⇌ D-Xylulose 5-phosphate  (cytosol)
   Genes: WP_079547407.1

Genes: WP_079547644.1, WP_079547654.1, WP_079546427.1, WP_079547013.1, WP_079545896.1, WP_079547714.1, WP_079547407.1, WP_079547778.1, WP_079546239.1, WP_079546473.1